536232.3 (emmamglass/PATHGENN): Inositol phosphate metabolism
Organism: Clostridium botulinum A2 str. Kyoto
4 reactions and 3 genes.
The model file names no subsystems; reactions are grouped by the subsystem or pathway that their identifiers have in BiGG, VMH, KEGG or MetaCyc, so a group may be only a fragment of its pathway.
Gene identifiers with a prefix, such as arf:AR1Y2_2785, appear to be sequence matches in KEGG and can belong to other species.

1. D-Chiro-Inositol:Nad+ Oxidoreductase (rxn16798_c), EC 1.1.1.18, 1.1.1.369
   (+)-chiro-inositol + NAD <=> (2R,3R,4S,5S,6R)-2,3,4,5,6-pentahydroxycyclohexanone + NADH + H+  (cytosol)
   Genes: arf:AR1Y2_2785

2. 1D-myo-Inositol 1-phosphate phosphohydrolase (rxn30897_c), EC 3.1.3.25
   Inositol 1-phosphate + H2O => Phosphate + L-Inositol  (cytosol)
   Genes: top:TOPB45_0628

3. 1D-myo-Inositol 4-phosphate phosphohydrolase (rxn28169_c), EC 3.1.3.25
   Inositol 4-phosphate + H2O => Phosphate + L-Inositol  (cytosol)
   Genes: top:TOPB45_0628

4. scyllo-inositol:NADP+ oxidoreductase (rxn16801_c), EC 1.1.1.-, 1.1.1.371
   scyllo-Inositol + NADP <=> NADPH + H+ + 2-Inosose  (cytosol)
   Genes: cby:CLM_2221

Genes: arf:AR1Y2_2785, top:TOPB45_0628, cby:CLM_2221